One subsystem of CBE_2026 (Harry-Pollitt/cbe_draft_gem), a genome-scale metabolic model of an organism or community that the file does not name: 21 reactions and 26 genes.
The model file names no subsystems; reactions are grouped by the subsystem or pathway that their identifiers have in BiGG, VMH, KEGG or MetaCyc, so a group may be only a fragment of its pathway.

reaction | equation | compartment | EC | gene rule | PMID
Alpha amylase | Starch -> Dextrin | extracellular space | 3.2.1.1 | LKBDOH_03668 | -
Aldehyde dehydrogenase  propanal  NAD | H2O + NAD+ + Propanal -> 2 H+ + NADH + Propionate (n-C3:0) | cytosol | 1.2.1.19, 1.2.1.22, 1.2.1.24, 1.2.1.26, 1.2.1.3, 1.2.1.31, 1.2.1.36, 1.2.1.4, 1.2.1.48, 1.2.1.5, 1.2.1.88 | LKBDOH_00920 or LKBDOH_01577 or LKBDOH_03165 | -
Aldehyde dehydrogenase  aminoacetaldehyde  NAD | Aminoacetaldehyde C2H5NO + H2O + NAD+ -> Glycine + 2 H+ + NADH | cytosol | - | LKBDOH_00920 or LKBDOH_01577 or LKBDOH_03165 | -
Aldehyde dehydrogenase  methylmalonate semialdehyde  NAD | H2O + S Methylmalonate semialdehyde + NAD+ -> 2 H+ + Methylmalonate + NADH | cytosol | 1.2.1.3 | LKBDOH_00920 or LKBDOH_01577 or LKBDOH_03165 | -
Aldehyde dehydrogenase  hexanal  NAD | H2O + Hexanal + NAD+ -> 2 H+ + Hexanoate (n-C6:0) + NADH | cytosol | 1.2.1.5, 1.2.1.3, 1.2.1.48, 1.2.1.36 | LKBDOH_00920 or LKBDOH_01577 or LKBDOH_03165 | -
Arabinose reductase | L-Arabinose + H+ + NADPH <-> L Arabinitol + NADP+ | cytosol | 1.1.1.21, 1.1.1.2 | LKBDOH_00112 or LKBDOH_02918 | -
Beta glucosidase  cellobiose | Cellobiose + H2O -> 2 D-Glucose | extracellular space | 3.2.1.21, 3.2.1.62, 3.2.1.74 | LKBDOH_03699 | -
FORAMD | Formamide + H2O -> Formate + Ammonium | cytosol | 3.5.1.49 | - | -
Galactarate dehydratase | D-Galactarate -> 5 Dehydro 4 deoxy D glucarate + H2O | cytosol | 4.2.1.42 | - | -
5 dehydro 4 deoxyglucarate aldolase | 5 Dehydro 4 deoxy D glucarate -> 2-Hydroxy-3-oxopropanoate + Pyruvate | cytosol | 4.1.2.20 | - | -
2 hydroxy 3 oxopropionate reductase  NAD | (R)-Glycerate + NAD+ <-> 2-Hydroxy-3-oxopropanoate + H+ + NADH | cytosol | 1.1.1.60 | LKBDOH_03753 | -
Glyoxalate carboligase | 2 Glyoxylate + H+ -> 2-Hydroxy-3-oxopropanoate + CO2 | cytosol | 4.1.1.47 | LKBDOH_03474 | -
Gluconokinase | ATP + D-Gluconate <-> 6-Phospho-D-gluconate + ADP + H+ | cytosol | 2.7.1.12 | LKBDOH_02990 | -
Inositol catabolic reactions  lumped | 2-Inosose + ATP -> ADP + Dihydroxyacetone phosphate + 2 H+ + Malonate semialdehyde | cytosol | - | LKBDOH_01557 and LKBDOH_01562 and LKBDOH_01563 and LKBDOH_01564 and LKBDOH_01565 | -
Alpha N arabinofuranosidase | Alpha L Arabinan + 3 H2O -> 3 L-Arabinose | extracellular space | - | LKBDOH_00143 or LKBDOH_00164 | -
Methyl cis aconitase | 2-Methylcitrate <-> Methylisocitrate | cytosol | - | LKBDOH_00561 | -
Maltodextrin glucosidase  dextrin | Dextrin + 2 H2O -> 2 D-Glucose | cytosol | - | LKBDOH_01034 | -
B phosphoglucomutase | Beta D glucose 6 phosphate <-> Beta D Glucose 1 phosphate | cytosol | 5.4.2.6, 5.4.2.10 | LKBDOH_01033 | -
Salicin 6 phosphate glucohydrolase | H2O + Salicin 6-phosphate -> 2 Hydroxymethyl phenol + D-Glucose 6-phosphate | cytosol | 3.2.1.86 | LKBDOH_00888 or LKBDOH_01435 | -
Succinate dehydrogenase | FADH2 [cytosol] + 2 H+ [extracellular space] + Menaquinone 7 [cytosol] -> FAD [cytosol] + 2 H+ [cytosol] + Menaquinol 7 [cytosol] | several | - | LKBDOH_00169 and LKBDOH_00170 and LKBDOH_00171 | -
Tartrate decarboxylase | H+ + L-tartrate -> CO2 + (R)-Glycerate | cytosol | 4.1.1.73 | LKBDOH_03318 | -

Genes: LKBDOH_03668, LKBDOH_00920, LKBDOH_01577, LKBDOH_03165, LKBDOH_00112, LKBDOH_02918, LKBDOH_03699, LKBDOH_03474, LKBDOH_02990, LKBDOH_03753, LKBDOH_01557, LKBDOH_01562, LKBDOH_01563, LKBDOH_01564, LKBDOH_01565, LKBDOH_00143, LKBDOH_00164, LKBDOH_00561, LKBDOH_01034, LKBDOH_01033, LKBDOH_00888, LKBDOH_01435, LKBDOH_00169, LKBDOH_00170, LKBDOH_00171, LKBDOH_03318

Subsystem: Carbohydrates and related molecules